Bekaert2010_horse_inferred_metabolic_network (BioModels MODEL1008120005): genome-scale metabolic model of Equus caballus
Publication: PMID 21051442
Orthologous iso-enzyme metabolic network for Equus caballus
Copy number alterations in the mammalian metabolic network co-occur in clusters
Michael Bekaert and Gavin C. Conant
Clusters of innovation in the mammalian metabolic network
18th Annual International Conference on Intelligent System fot Molecular Biology. Boston, USA, July 11-13th, 2010
Gene references from ensembl release 50
This biomodel is an inferred model based on the Human metabolic network (MODEL6399676120)

The model has 906 reactions, 2331 metabolites and 0 genes. Metabolites by compartment: cytosol 831, mitochondria 364, GolgiApparatus 268, endoplasmicReticulum 221, extraorganism 213, lysosome 208, peroxisome 140, nucleus 86.

Subsystems (reactions, genes):
- Reactions with no subsystem: 673, 0
- Transport reactions: 233, 0